A KEGG organism pathway
Organism: Rhodococcus sp. P1Y (Prokaryotes > Bacteria > Actinomycetota > Rhodococcus)
Genes are placed on KEGG's reference pathway by orthology. The organism may not use every step.

Reaction sequence 1 (genes listed for only part of it)
1. D-Glucose 1-phosphate => dTDP-glucose. dTTP + D-Glucose 1-phosphate <=> Diphosphate + dTDP-glucose (R02328, EC 2.7.7.24). Catalysed by glucose-1-phosphate thymidylyltransferase: rfbA (D8W71_02470).
2. dTDP-glucose => dTDP-4-oxo-6-deoxy-D-glucose. dTDP-glucose <=> dTDP-4-oxo-6-deoxy-D-glucose + H2O (R06513, EC 4.2.1.46). Catalysed by dTDP-glucose 4,6-dehydratase: rfbB (D8W71_02450).
3. dTDP-4-oxo-6-deoxy-D-glucose => dTDP-4-dehydro-beta-L-rhamnose. Reaction R06514. No gene is listed for this step.
4. dTDP-4-dehydro-beta-L-rhamnose => dTDP-L-rhamnose. dTDP-L-rhamnose + NADP+ <=> dTDP-4-dehydro-beta-L-rhamnose + NADPH + H+ (R02777, EC 1.1.1.133). Catalysed by dTDP-4-dehydrorhamnose reductase: rfbD (D8W71_13885).

Further reactions
dTDP-6-deoxy-beta-L-talose <=> dTDP-L-rhamnose (R10279, EC 5.1.3.25). Catalysed by dTDP-L-rhamnose 4-epimerase: D8W71_06045.

Compounds on the reference map, across all species
D-Glucose 1-phosphate; dTDP-4-dehydro-beta-L-rhamnose; dTDP-glucose; dTDP-6-deoxy-beta-L-talose; dTDP-L-rhamnose; dTDP-4-amino-4,6-dideoxy-D-glucose; dTDP-D-glucuronate; dTDP-3,4-dioxo-2,6-dideoxy-D-glucose; dTDP-D-fucose; dTDP-4-dimethylamino-4,6-dideoxy-5-C-methyl-D-allose; dTDP-4-oxo-5-C-methyl-L-rhamnose; dTDP-4-amino-4,6-dideoxy-5-C-methyl-D-allose; dTDP-4-oxo-6-deoxy-D-glucose; dTDP-3-oxo-6-deoxy-D-glucose; dTDP-3-oxo-4,6-dideoxy-D-glucose; dTDP-3-amino-3,4,6-trideoxy-D-glucose; dTDP-D-desosamine; dTDP-6-deoxy-D-allose; dTDP-3-methyl-4-oxo-2,6-dideoxy-L-allose; dTDP-L-mycarose; Maltol; dTDP-L-megosamine; dTDP-L-olivose; dTDP-L-oleandrose; dTDP-4-oxo-2,6-dideoxy-D-glucose; dTDP-3-amino-3,6-dideoxy-D-glucose; dTDP-4-oxo-6-deoxy-D-allose; dTDP-4-oxo-2,6-dideoxy-L-mannose; dTDP-4-oxo-2,6-dideoxy-D-allose; dTDP-D-mycaminose; dTDP-3-amino-2,3,6-trideoxy-4-keto-D-glucose; dTDP-5-dimethyl-L-lyxose; dTDP-3-oxo-2,6-dideoxy-D-glucose; dTDP-2,6-dideoxy-D-kanosamine; dTDP-D-angolosamine; dTDP-4-oxo-2,3,6-trideoxy-D-glucose; dTDP-4-amino-2,3,4,6-tetradeoxy-D-glucose; dTDP-D-forosamine; dTDP-3-methyl-4-oxo-2,6-dideoxy-D-glucose; dTDP-3-amino-3,6-dideoxy-alpha-D-galactopyranose; dTDP-3-dimethylamino-3,6-dideoxy-alpha-D-galactopyranose; dTDP-3-dehydro-6-deoxy-alpha-D-galactopyranose; dTDP-3-acetamido-3,6-dideoxy-alpha-D-galactopyranose; dTDP-alpha-D-fucofuranose; dTDP-3-O-methyl-4-oxo-2,6-dideoxy-L-mannose; dTDP-3-N,N-dimethylamino-2,3,6-trideoxy-4-keto-D-glucose; dTDP-3-N,N-dimethylamino-4-oxo-2,3,6-trideoxy-L-allose; dTDP-4-hydroxyamino-4,6-dideoxy-alpha-D-glucose; dTDP-4-deoxy-4-thio-alpha-D-digitoxose; dTDP-3-O-methyl-beta-L-rhamnose; dTDP-4-oxo-alpha-D-xylose; dTDP-4-oxo-2-deoxy-alpha-D-pentos-2-ene; dTDP-4-oxo-2-deoxy-beta-L-xylose; dTDP-4-amino-2,4-dideoxy-beta-L-xylose; dTDP-4-methylamino-2,4-dideoxy-beta-L-xylose; dTDP-4-ethylamino-3-O-methyl-2,4-dideoxy-L-threo-pentopyranose; dTDP-3-methyl-4-oxo-alpha-D-ribopyranose; dTDP-madurosamine

Name of this pathway: Polyketide sugar unit biosynthesis - Rhodococcus sp. P1Y
KEGG pathway rhop00523
Class: Metabolism > Metabolism of terpenoids and polyketides

Related pathways
Novobiocin biosynthesis; Amino sugar and nucleotide sugar metabolism; Streptomycin biosynthesis; Biosynthesis of enediyne antibiotics
